Beta-alanine metabolism in Bacillus cereus MSX D12
Subsystem of AGORA2 Bacillus cereus MSX D12, a genome-scale metabolic model of Bacillus cereus MSX D12, version 2.01. It holds 9 reactions and 24 genes.

1. 3-Hydroxyisobutyryl-Coenzyme A Hydrolase, EC 3.1.2.4
   3-hydroxypropanoyl-CoA(4-) + Water -> 3-hydroxypropionate + Coenzyme A + proton  (cytosol)
   Genes: WP_000134902.1 or II9_RS16185

2. Aminobutyraldehyde Dehydrogenase, EC 1.2.1.-, 1.2.1.19, 1.2.1.3
   4-Aminobutanal + Water + Nicotinamide adenine dinucleotide -> 4-Aminobutanoate + 2 proton + Nicotinamide adenine dinucleotide - reduced  (cytosol)
   Genes: (WP_000716475.1 or WP_000116809.1 or II9_RS20975 or II9_RS10695) or (II9_RS15825 or II9_RS09400 or WP_000414848.1 or WP_001290626.1)

3. 4-Aminobutyraldehyde:nad[c]+ oxidoreductase, EC 1.2.1.3
   4-Aminobutanal + Water + Nicotinamide adenine dinucleotide phosphate <-> 4-Aminobutanoate + 2 proton + Nicotinamide adenine dinucleotide phosphate - reduced  (cytosol)
   Genes: II9_RS10695 or II9_RS20975 or WP_000116809.1 or WP_000716475.1

4. Aspartate 1-Decarboxylase, EC 4.1.1.11, 4.1.1.15
   L-aspartate + proton -> beta-alanine + Carbon dioxide  (cytosol)
   Genes: 1053222.3.3917.peg

5. B-alanine-pyruvate aminotransferase, EC 2.6.1.18
   beta-alanine + Pyruvate <-> L-alanine + 3-oxopropanoate  (cytosol)
   Genes: WP_000648363.1 or WP_001998631.1

6. N-(D-1-carboxyethyl)-beta-alanine:NAD+ oxidoreductase(beta-alanine-forming)
   beta-Alanopine + Water + Nicotinamide adenine dinucleotide <-> beta-alanine + proton + Nicotinamide adenine dinucleotide - reduced + Pyruvate  (cytosol)
   Genes: II9_RS24190 or II9_RS16705 or WP_000637198.1

7. N-Acetyl-beta-alanine amidohydrolase
   Water + N-Acetyl-beta-alanine <-> Acetate + beta-alanine  (cytosol)
   Genes: II9_RS07745 or WP_001983978.1 or WP_001110428.1 or II9_RS18510

8. beta-Alanyl-CoA cmmonia-lyase
   beta-Alanyl-CoA <-> proton + Ammonium + acryloyl-CoA(4-)  (cytosol)
   Genes: II9_RS10720 or WP_000041262.1 or WP_000813994.1 or II9_RS04775

9. Beta-Aminopropion Aldehyde:NAD+ Oxidoreductase
   beta-Aminopropion aldehyde + Water + Nicotinamide adenine dinucleotide -> beta-alanine + 2 proton + Nicotinamide adenine dinucleotide - reduced  (cytosol)
   Genes: WP_000116809.1 or II9_RS20975 or WP_000716475.1 or II9_RS10695

Genes: WP_000134902.1, II9_RS16185, WP_000716475.1, WP_000116809.1, II9_RS20975, II9_RS10695, II9_RS15825, II9_RS09400, WP_000414848.1, WP_001290626.1, WP_000648363.1, WP_001998631.1, 1053222.3.3917.peg, II9_RS10720, WP_000041262.1, WP_000813994.1, II9_RS04775, II9_RS24190, II9_RS16705, WP_000637198.1, II9_RS07745, WP_001983978.1, WP_001110428.1, II9_RS18510